Eubacterium rectale (franciscozorrilla/Chalmers-iGEM2018): Nitrogen Metabolism
Organism: an organism or community that the file does not name
4 reactions.

1. Carbamate kinase, EC 2.7.2.2
   ATP + CO2 + Ammonium => ADP + Carbamoyl phosphate + 2 H+  (c_ere)

2. glutamate dehydrogenase (NAD), EC 1.4.1.4
   2-Oxoglutarate + H+ + NADH + Ammonium => L-Glutamate + H2O + NAD+  (c_ere)

3. glutamine synthetase, EC 6.3.1.2
   ATP + L-Glutamate + Ammonium => ADP + L-Glutamine + H+ + Phosphate  (c_ere)

4. glutamate synthase (NADH2)
   2-Oxoglutarate + L-Glutamine + H+ + NADH => 2 L-Glutamate + NAD+  (c_ere)